glycolysis IV (plant cytosol) in an organism or community that the file does not name
Subsystem of filtered-Reactions.tbl (DriesClose/Validation-PaRMMoSaHN), a genome-scale metabolic model of an organism or community that the file does not name. It holds 36 reactions and 12 genes.

1. 2-phospho-D-glycerate hydro-lyase (phosphoenolpyruvate-forming), EC 4.2.1.11
   2-Phospho-D-glycerate ⇌ H2O + Phosphoenolpyruvate  (cytosol)
   Genes: NOEMGP_00515

2. ATP:pyruvate 2-O-phosphotransferase, EC 2.7.1.40
   H+ + ADP + Phosphoenolpyruvate → Pyruvate + ATP  (cytosol)
   Genes: NOEMGP_21165

3. GTP:pyruvate 2-O-phosphotransferase, EC 2.7.1.40
   H+ + Phosphoenolpyruvate + GDP → Pyruvate + GTP  (cytosol)
   Genes: NOEMGP_21165

4. CTP:pyruvate 2-O-phosphotransferase, EC 2.7.1.40
   H+ + Phosphoenolpyruvate + CDP → Pyruvate + CTP  (cytosol)
   Genes: NOEMGP_21165

5. CTP:D-fructose-6-phosphate 1-phosphotransferase, EC 2.7.1.11
   CTP + D-fructose-6-phosphate → H+ + CDP + D-fructose-1,6-bisphosphate  (cytosol)
   Genes: NOEMGP_12630 or NOEMGP_18635

6. D-fructose-1,6-bisphosphate D-glyceraldehyde-3-phosphate-lyase (glycerone-phosphate-forming), EC 4.1.2.13, 4.1.2.7
   D-fructose-1,6-bisphosphate ⇌ Glycerone-phosphate + Glyceraldehyde3-phosphate  (cytosol)
   Genes: NOEMGP_08645

7. D-glyceraldehyde-3-phosphate aldose-ketose-isomerase, EC 5.3.1.1
   Glyceraldehyde3-phosphate ⇌ Glycerone-phosphate  (cytosol)
   Genes: NOEMGP_21560

8. Sedoheptulose 1,7-bisphosphate D-glyceraldehyde-3-phosphate-lyase, EC 4.1.2.13, 4.1.2.7
   Sedoheptulose 1,7-bisphosphate ⇌ Glycerone-phosphate + D-Erythrose4-phosphate  (cytosol)
   Genes: NOEMGP_08645

9. D-Fructose 1-phosphate D-glyceraldehyde-3-phosphate-lyase, EC 4.1.2.13, 4.1.2.7
   D-fructose-1-phosphate ⇌ Glycerone-phosphate + D-Glyceraldehyde  (cytosol)
   Genes: NOEMGP_08645

10. beta-D-fructose-1,6-bisphosphate D-glyceraldehyde-3-phosphate-lyase (glycerone-phosphate-forming), EC 4.1.2.13, 4.1.2.7
   1,6-di-O-phosphonato-beta-D-fructofuranose ⇌ Glycerone-phosphate + Glyceraldehyde3-phosphate  (cytosol)
   Genes: NOEMGP_08645

11. D-Glyceraldehyde-3-phosphate:NAD+ oxidoreductase(phosphorylating), EC 1.2.1.12
   Phosphate + NAD + Glyceraldehyde3-phosphate ⇌ H+ + NADH + 1,3-Bisphospho-D-glycerate  (cytosol)
   Genes: NOEMGP_21550

12. ATP:3-phospho-D-glycerate 1-phosphotransferase, EC 2.7.2.3
   ATP + 3-Phosphoglycerate ⇌ ADP + 1,3-Bisphospho-D-glycerate  (cytosol)
   Genes: NOEMGP_21555

13. CTP:Sedoheptulose 7-phosphate 1-phosphotransferase, EC 2.7.1.11
   CTP + Sedoheptulose7-phosphate → H+ + CDP + Sedoheptulose 1,7-bisphosphate  (cytosol)
   Genes: NOEMGP_12630 or NOEMGP_18635

14. CTP:D-Tagatose 6-phosphate 1-phosphotransferase, EC 2.7.1.11
   CTP + D-Tagatose 6-phosphate → H+ + CDP + D-Tagatose 1,6-biphosphate  (cytosol)
   Genes: NOEMGP_12630 or NOEMGP_18635

15. CTP:D-fructose-6-phosphate 1-phosphotransferase, EC 2.7.1.11
   CTP + 6-O-phosphonato-beta-D-fructofuranose → H+ + CDP + 1,6-di-O-phosphonato-beta-D-fructofuranose  (cytosol)
   Genes: NOEMGP_12630 or NOEMGP_18635

16. UTP:pyruvate 2-O-phosphotransferase, EC 2.7.1.40
   H+ + UDP + Phosphoenolpyruvate → Pyruvate + UTP  (cytosol)
   Genes: NOEMGP_21165

17. UTP:D-fructose-6-phosphate 1-phosphotransferase, EC 2.7.1.11
   UTP + D-fructose-6-phosphate → H+ + UDP + D-fructose-1,6-bisphosphate  (cytosol)
   Genes: NOEMGP_12630 or NOEMGP_18635

18. UTP:Sedoheptulose 7-phosphate 1-phosphotransferase, EC 2.7.1.11
   UTP + Sedoheptulose7-phosphate → H+ + UDP + Sedoheptulose 1,7-bisphosphate  (cytosol)
   Genes: NOEMGP_12630 or NOEMGP_18635

19. UTP:D-Tagatose 6-phosphate 1-phosphotransferase, EC 2.7.1.11
   UTP + D-Tagatose 6-phosphate → H+ + UDP + D-Tagatose 1,6-biphosphate  (cytosol)
   Genes: NOEMGP_12630 or NOEMGP_18635

20. UTP:D-fructose-6-phosphate 1-phosphotransferase, EC 2.7.1.11
   UTP + 6-O-phosphonato-beta-D-fructofuranose → H+ + UDP + 1,6-di-O-phosphonato-beta-D-fructofuranose  (cytosol)
   Genes: NOEMGP_12630 or NOEMGP_18635

21. ITP:pyruvate 2-O-phosphotransferase, EC 2.7.1.40
   H+ + Phosphoenolpyruvate + IDP → Pyruvate + ITP  (cytosol)
   Genes: NOEMGP_21165

22. ITP:D-fructose-6-phosphate 1-phosphotransferase, EC 2.7.1.11
   ITP + D-fructose-6-phosphate → H+ + IDP + D-fructose-1,6-bisphosphate  (cytosol)
   Genes: NOEMGP_12630 or NOEMGP_18635

23. ITP:Sedoheptulose 7-phosphate 1-phosphotransferase, EC 2.7.1.11
   ITP + Sedoheptulose7-phosphate → H+ + IDP + Sedoheptulose 1,7-bisphosphate  (cytosol)
   Genes: NOEMGP_12630 or NOEMGP_18635

24. ITP:D-Tagatose 6-phosphate 1-phosphotransferase, EC 2.7.1.11
   ITP + D-Tagatose 6-phosphate → H+ + IDP + D-Tagatose 1,6-biphosphate  (cytosol)
   Genes: NOEMGP_12630 or NOEMGP_18635

25. ITP:D-fructose-6-phosphate 1-phosphotransferase, EC 2.7.1.11
   ITP + 6-O-phosphonato-beta-D-fructofuranose → H+ + IDP + 1,6-di-O-phosphonato-beta-D-fructofuranose  (cytosol)
   Genes: NOEMGP_12630 or NOEMGP_18635

26. dATP:pyruvate 2-O-phosphotransferase, EC 2.7.1.40
   H+ + Phosphoenolpyruvate + dADP → Pyruvate + dATP  (cytosol)
   Genes: NOEMGP_21165

27. dGTP:pyruvate 2-O-phosphotransferase, EC 2.7.1.40
   H+ + Phosphoenolpyruvate + dGDP → Pyruvate + dGTP  (cytosol)
   Genes: NOEMGP_21165

28. NTP:pyruvate O2-phosphotransferase, EC 2.7.1.40
   H+ + Phosphoenolpyruvate + NDP → Pyruvate + NTP  (cytosol)
   Genes: NOEMGP_21165

29. ATP:D-fructose-6-phosphate 1-phosphotransferase, EC 2.7.1.11
   ATP + D-fructose-6-phosphate → H+ + ADP + D-fructose-1,6-bisphosphate  (cytosol)
   Genes: NOEMGP_12630 or NOEMGP_18635

30. diphosphate:D-fructose-6-phosphate 1-phosphotransferase, EC 2.7.1.90
   PPi + D-fructose-6-phosphate → H+ + Phosphate + D-fructose-1,6-bisphosphate  (cytosol)
   Genes: NOEMGP_05550 or NOEMGP_15370

31. 2-Phospho-D-glycerate 2,3-phosphomutase, EC 5.4.2.12
   2-Phospho-D-glycerate ⇌ 3-Phosphoglycerate  (cytosol)
   Genes: NOEMGP_21575

32. ATP:Sedoheptulose 7-phosphate 1-phosphotransferase, EC 2.7.1.11
   ATP + Sedoheptulose7-phosphate → H+ + ADP + Sedoheptulose 1,7-bisphosphate  (cytosol)
   Genes: NOEMGP_12630 or NOEMGP_18635

33. ATP:D-tagatose-6-phosphate 1-phosphotransferase, EC 2.7.1.11
   ATP + D-Tagatose 6-phosphate → H+ + ADP + D-Tagatose 1,6-biphosphate  (cytosol)
   Genes: NOEMGP_07300 or NOEMGP_12630 or NOEMGP_18635

34. 3-Phospho-D-erythronate hydro-lyase, EC 4.2.1.11
   3-Phospho-D-erythronate ⇌ H2O + Phosphoenol-4-deoxy-3-tetrulosonate  (cytosol)
   Genes: NOEMGP_00515

35. diphosphate:beta-D-fructose-6-phosphate 1-phosphotransferase, EC 2.7.1.90
   PPi + 6-O-phosphonato-beta-D-fructofuranose → H+ + Phosphate + 1,6-di-O-phosphonato-beta-D-fructofuranose  (cytosol)
   Genes: NOEMGP_05550 or NOEMGP_15370

36. ATP:D-fructose-6-phosphate 1-phosphotransferase, EC 2.7.1.11
   ATP + 6-O-phosphonato-beta-D-fructofuranose → H+ + ADP + 1,6-di-O-phosphonato-beta-D-fructofuranose  (cytosol)
   Genes: NOEMGP_12630 or NOEMGP_18635

Genes: NOEMGP_21165, NOEMGP_00515, NOEMGP_12630, NOEMGP_18635, NOEMGP_05550, NOEMGP_15370, NOEMGP_21560, NOEMGP_21550, NOEMGP_08645, NOEMGP_21555, NOEMGP_21575, NOEMGP_07300